One subsystem of Bdellovibrio bacteriovorus HD100 (ModelSEED/ProjectNotebooks), a genome-scale metabolic model of Bdellovibrio bacteriovorus HD100: 14 reactions and 8 genes.
The model file names no subsystems; reactions are grouped by the subsystem or pathway that their identifiers have in BiGG, VMH, KEGG or MetaCyc, so a group may be only a fragment of its pathway.

- NADP + L-Proline ⇌ NADPH + 1-Pyrroline-5-carboxylate + H+ in the cytosol. L-Proline:NADP+ 5-oxidoreductase (EC 1.5.1.2), encoded by peg_423.
- NAD + L-Proline ⇌ 1-Pyrroline-5-carboxylate + NADH + H+ in the cytosol. L-Proline:NAD+ 5-oxidoreductase (EC 1.5.1.2), encoded by peg_423.
- FAD + L-Proline ⇌ 1-Pyrroline-5-carboxylate + FADH2 in the cytosol. Proline dehydrogenase (EC 1.5.99.8), encoded by peg_1127.
- H2O + NAD + 4-Aminobutanal ⇌ NADH + GABA + 2 H+ in the cytosol. 4-aminobutanal:NAD+ 1-oxidoreductase (EC 1.2.1.-, 1.2.1.19, 1.2.1.3), encoded by peg_2074.
- H2O + NADP + 4-Aminobutanal ⇌ NADPH + GABA + 2 H+ in the cytosol. 4-Aminobutyraldehyde:NAD+ oxidoreductase (EC 1.2.1.3), encoded by peg_2074.
- H2O + L-Arginine ⇌ Urea + Ornithine in the cytosol. L-Arginine amidinohydrolase (EC 3.5.3.1), encoded by GAP.
- 2-Oxoglutarate + Ornithine ⇌ L-Glutamate + L-Glutamate5-semialdehyde in the cytosol. L-Ornithine:2-oxo-acid aminotransferase (EC 2.6.1.13), encoded by GAP.
- H2O + NAD + L-Glutamate5-semialdehyde ⇌ L-Glutamate + NADH + 2 H+ in the cytosol. L-Glutamate 5-semialdehyde:NAD+ oxidoreductase (EC 1.2.1.88, 1.5.1.12), encoded by peg_1127.
- L-Glutamate5-semialdehyde → H2O + 1-Pyrroline-5-carboxylate + H+ in the cytosol. L-glutamate 5-semialdehyde dehydratase (spontaneous), spontaneous (no gene).
- H2O + Agmatine ⇌ Urea + Putrescine in the cytosol. Agmatine amidinohydrolase (EC 3.5.3.11), encoded by peg_324.
- N-Succinyl-L-glutamate 5-semialdehyde + H2O + NAD ⇌ N-Succinyl-L-glutamate + NADH + 2 H+ in the cytosol. N-succinyl-L-glutamate 5-semialdehyde:NAD+ oxidoreductase (EC 1.2.1.-, 1.2.1.71), encoded by peg_118.
- FAD + trans-4-Hydroxy-L-proline ⇌ FADH2 + 3-Hydroxy-L-1-pyrroline-5-carboxylate in the cytosol. trans-4-Hydroxy-L-proline:NAD+ oxidoreductase (EC 1.5.-.-), encoded by peg_1127.
- Succinyl-CoA + L-Arginine → CoA + N2-Succinyl-L-arginine + H+ in the cytosol. succinyl-CoA:L-arginine N2-succinyltransferase (EC 2.3.1.109), encoded by peg_117.
- L-Arginine + H+ → CO2 + Agmatine in the cytosol. L-Arginine carboxy-lyase (EC 4.1.1.19), encoded by peg_330.

Genes: peg_423, peg_2074, GAP, peg_118, peg_1127, peg_324, peg_117, peg_330

Subsystem: Arginine and proline metabolism